Starch and sucrose metabolism in Megamonas funiformis YIT 11815
Subsystem of EMBL GEMs Megamonas funiformis YIT 11815, a genome-scale metabolic model of Megamonas funiformis YIT 11815. It holds 3 reactions and 4 genes.
The model file names no subsystems; reactions are grouped by the subsystem or pathway that their identifiers have in BiGG, VMH, KEGG or MetaCyc, so a group may be only a fragment of its pathway.

- H2O + Alpha,alpha'-Trehalose 6-phosphate → D-Fructose + D-Glucose 6-phosphate in the cytosol. Beta-fructofuranosidase, encoded by WP_008537412.1.
- H2O + Maltose 6'-phosphate → D-Glucose 6-phosphate + D-Glucose in the cytosol. Maltose 6  phosphate glucosidase (EC 3.2.1.122), encoded by WP_008537412.1.
- H2O + Maltose → 2 D-Glucose in the cytosol. Alpha glucosidase (EC 3.2.1.20), encoded by WP_008538562.1 or WP_008539445.1 or WP_008539608.1.

Genes: WP_008537412.1, WP_008538562.1, WP_008539445.1, WP_008539608.1